# Cardiolipin Biosynthesis CL(i-13:0/a-25:0/a-21:0/18:2(9Z,11Z)) (SMP0056632, PW057550)

Organism: Homo sapiens
Category: Disease

## Reactions
1. NADH + Dihydroxyacetone phosphate + Hydrogen Ion => NAD + Glycerol 3-phosphate; enzyme: Glycerol-3-phosphate dehydrogenase [NAD(+)], cytoplasmic (GPD1)
2. Isotridecanoyl-CoA + Glycerol 3-phosphate => Coenzyme A + LPA(i-13:0/0:0); enzyme: Glycerol-3-phosphate acyltransferase 1, mitochondrial (GPAM)
3. LPA(i-13:0/0:0) + Anteisopentacosanoyl-CoA => Coenzyme A + PA(i-13:0/a-25:0); enzyme: 1-acyl-sn-glycerol-3-phosphate acyltransferase epsilon (AGPAT5)
4. Cytidine triphosphate + PA(i-13:0/a-25:0) => CDP-DG(i-13:0/a-25:0) + Pyrophosphate; enzyme: Phosphatidate cytidylyltransferase 2 (CDS2); EC 2.7.7.41
5. CDP-DG(i-13:0/a-25:0) + Glycerol 3-phosphate => Cytidine monophosphate + PGP(i-13:0/a-25:0); enzyme: CDP-diacylglycerol--glycerol-3-phosphate 3-phosphatidyltransferase, mitochondrial (PGS1); EC 2.7.8.5
6. Water + PGP(i-13:0/a-25:0) => PG(i-13:0/a-25:0) + Phosphate; enzyme: Phosphatidylglycerophosphatase and protein-tyrosine phosphatase 1 (PTPMT1)
7. PG(i-13:0/a-25:0) + CDP-DG(a-21:0/18:2(9Z,11Z)) => Cytidine monophosphate + CL(i-13:0/a-25:0/a-21:0/18:2(9Z,11Z)); enzyme: Cardiolipin synthase (CRLS1)

## Linked pathways
Glycolysis via Dihydroxyacetone phosphate

## Proteins
Phosphatidate cytidylyltransferase 2 (CDS2, O95674); Cardiolipin synthase (CRLS1, Q9UJA2); CDP-diacylglycerol--glycerol-3-phosphate 3-phosphatidyltransferase, mitochondrial (PGS1, Q32NB8); Glycerol-3-phosphate acyltransferase 1, mitochondrial (GPAM, Q9HCL2); Glycerol-3-phosphate dehydrogenase [NAD(+)], cytoplasmic (GPD1, P21695); Phosphatidylglycerophosphatase and protein-tyrosine phosphatase 1 (PTPMT1, Q8WUK0); 1-acyl-sn-glycerol-3-phosphate acyltransferase epsilon (AGPAT5, Q9NUQ2)

## Metabolites
Anteisopentacosanoyl-CoA; CDP-DG(a-21:0/18:2(9Z,11Z)); CDP-DG(i-13:0/a-25:0); CL(i-13:0/a-25:0/a-21:0/18:2(9Z,11Z)); Coenzyme A; Cytidine monophosphate; Cytidine triphosphate; Dihydroxyacetone phosphate; Glycerol 3-phosphate; Hydrogen Ion; Isotridecanoyl-CoA; LPA(i-13:0/0:0); NAD; NADH; PA(i-13:0/a-25:0); PG(i-13:0/a-25:0); PGP(i-13:0/a-25:0); Phosphate; Pyrophosphate; Water

## Summary
Cardiolipin (CL) is an important component of the inner mitochondrial membrane where it constitutes about 20% of the total lipid composition. It is essential for the optimal function of numerous enzymes that are involved in mitochondrial energy metabolism. (Wikipedia) Cardiolipin biosynthesis occurs mainly in the mitochondria, but there also exists an alternative synthesis route for CDP-diacylglycerol that takes place in the endoplasmic reticulum. This second route may supplement this pathway. All membrane-localized enzymes are coloured dark green in the image. First, dihydroxyacetone phosphate (or glycerone phosphate) from glycolysis is used by the cytosolic enzyme glycerol-3-phosphate dehydrogenase [NAD(+)] to synthesize sn-glycerol 3-phosphate. Second, the mitochondrial outer membrane enzyme glycerol-3-phosphate acyltransferase esterifies an acyl-group to the sn-1 position of sn-glycerol 3-phosphate to form 1-acyl-sn-glycerol 3-phosphate (lysophosphatidic acid or LPA). Third, the enzyme 1-acyl-sn-glycerol-3-phosphate acyltransferase converts LPA into phosphatidic acid (PA or 1,2-diacyl-sn-glycerol 3-phosphate) by esterifying an acyl-group to the sn-2 position of the glycerol backbone. PA is then transferred to the inner mitochondrial membrane to continue cardiolipin synthesis. Fourth, magnesium-dependent phosphatidate cytidylyltransferase catalyzes the conversion of PA into CDP-diacylglycerol. Fifth, CDP-diacylglycerol--glycerol-3-phosphate 3-phosphatidyltransferase synthesizes phosphatidylglycerophosphate (PGP). Sixth, phosphatidylglycerophosphatase and protein-tyrosine phosphatase dephosphorylates PGP to form phosphatidylglycerol (PG). Last, cardiolipin synthase catalyzes the synthesis of cardiolipin by transferring a phosphatidyl group from a second CDP-diacylglycerol to PG. It requires a divalent metal cation cofactor. Newly synthesized cardiolipins undergo remodeling, a process carried out by the enzyme tafazzin. A mutated tafazzin gene disrupts this post-synthetic remodeling and causes Barth syndrome (BTHS), an X-linked human disease (PMID: 16973164). BTHS patients seem to lack acyl specificity and consequently, many potential cardiolipin species can exist (PMID: 16226238).

## References
PMID 16678169, PMID 21173190, PMID 22409430, PMID 18238778, PMID 16460752, PMID 24549054, PMID 7772607, PMID 14702039, PMID 17974005